One subsystem of EMBL GEMs Neisseria elongata subsp glycolytica ATCC 29315, a genome-scale metabolic model of Neisseria elongata subsp glycolytica ATCC 29315: 3 reactions and 2 genes.
The model file names no subsystems; reactions are grouped by the subsystem or pathway that their identifiers have in BiGG, VMH, KEGG or MetaCyc, so a group may be only a fragment of its pathway.

- L-Homoserine + NAD+ <-> L-Aspartate 4-semialdehyde + H+ + NADH in the cytosol. HSDx (EC 1.1.1.3), encoded by WP_041961346.1.
- L-Allo-threonine -> Acetaldehyde + Glycine in the cytosol. L-allo-Threonine Aldolase (EC 4.1.2.5), encoded by WP_003774247.1.
- L-Threonine -> Acetaldehyde + Glycine in the cytosol. Threonine aldolase (EC 4.1.2.5), encoded by WP_003774247.1.

Genes: WP_041961346.1, WP_003774247.1

Subsystem: Glycine, serine, alanine, and threonine metabolism